acMicro-1 (celawson87/reverseEcology): Vitamin B6 metabolism
Organism: an organism or community that the file does not name
5 reactions and 5 genes.
The model file names no subsystems; reactions are grouped by the subsystem or pathway that their identifiers have in BiGG, VMH, KEGG or MetaCyc, so a group may be only a fragment of its pathway.

- H2O + O2 + Pyridoxamine phosphate → NH3 + Pyridoxal phosphate + H2O2 in the cytosol. Pyridoxamine-5'-phosphate:oxygen oxidoreductase (deaminating) (EC 1.4.3.5), encoded by acMicro-1_CDS_509.
- L-Glutamine + Glyceraldehyde3-phosphate + D-Ribulose5-phosphate → 3 H2O + Phosphate + Pyridoxal phosphate + L-Glutamate + 2 H+ in the cytosol. rxn05144, encoded by acMicro-1_CDS_531 or acMicro-1_CDS_530.
- 2-Oxoglutarate + 4-(Phosphonooxy)-threonine ⇌ L-Glutamate + 2-Oxo-3-hydroxy-4-phosphobutanoate in the cytosol. O-Phospho-4-hydroxy-L-threonine:2-oxoglutarate aminotransferase (EC 2.6.1.52), encoded by acMicro-1_CDS_646.
- H2O + NAD + D-Erythrose4-phosphate → NADH + 2 H+ + 4-Phosphoerythronate in the cytosol. D-erythrose 4-phosphate:NAD+ oxidoreductase (EC 1.2.1.72), encoded by acMicro-1_CDS_295.
- O2 + Pyridoxine phosphate → Pyridoxal phosphate + H2O2 in the cytosol. Pyridoxine 5-phosphate:oxygen oxidoreductase (deaminating) (EC 1.4.3.5), encoded by acMicro-1_CDS_509.

Genes: acMicro-1_CDS_509, acMicro-1_CDS_531, acMicro-1_CDS_530, acMicro-1_CDS_295, acMicro-1_CDS_646